One subsystem of 774.13 (emmamglass/PATHGENN), a genome-scale metabolic model of Bartonella bacilliformis: 39 reactions and 16 genes.
The model file names no subsystems; reactions are grouped by the subsystem or pathway that their identifiers have in BiGG, VMH, KEGG or MetaCyc, so a group may be only a fragment of its pathway.
Gene identifiers with a prefix, such as bbk:BARBAKC583_1270, appear to be sequence matches in KEGG and can belong to other species.

- NAD + Myristoyl-ACP ⇌ (2E)-Tetradecenoyl-[acp] + NADH + 2 H+ in the cytosol. C-acyltransferase(decarboxylating, oxoacyl- and enoyl-reducing) (EC 1.3.1.9, 2.3.1.86), encoded by bbk:BARBAKC583_1270 or bbk:BARBAKC583_0396.
- NADP + Myristoyl-ACP ⇌ NADPH + 2 H+ + (2E)-Tetradecenoyl-[acp] in the cytosol. C-acyltransferase(decarboxylating, oxoacyl- and enoyl-reducing and (EC 1.3.1.10, 2.3.1.85), encoded by bbk:BARBAKC583_1270 or bbk:BARBAKC583_0396 or mrm:A7982_02081.
- HMA ⇌ H2O + (2E)-Tetradecenoyl-[acp] in the cytosol. Fatty-Acid Synthase (EC 2.3.1.85, 2.3.1.86, 4.2.1.59), encoded by bbk:BARBAKC583_1268 or bbk:BARBAKC583_0591.
- Acetyl-CoA + H2CO3 + ATP → Malonyl-CoA + ADP + Phosphate + H+ in the cytosol. ACCOACr (EC 6.4.1.2), encoded by bbk:BARBAKC583_0762 or bbk:BARBAKC583_1351 or bbk:BARBAKC583_0040 or bbk:BARBAKC583_0761.
- H+ + Malonyl-CoA + ACP ⇌ CoA + Malonyl-acyl-carrierprotein- in the cytosol. FabD (EC 2.3.1.39, 2.3.1.85, 2.3.1.86), encoded by bbk:BARBAKC583_0496.
- Butyryl-ACP + Malonyl-acyl-carrierprotein- ⇌ 3-Oxohexanoyl-[acp] + ACP + CO2 in the cytosol. 3-oxo-hexanoyl-[acyl-carrier protein] synthase (EC 2.3.1.179, 2.3.1.180, 2.3.1.41), encoded by baus:BAnh1_05760 or bbk:BARBAKC583_0499 or bbk:BARBAKC583_1269 or bbk:BARBAKC583_0619.
- D-3-Hydroxyhexanoyl-[acp] + NADP ⇌ NADPH + 3-Oxohexanoyl-[acp] in the cytosol. 3-Hydroxyhexanoyl-[Acyl-Carrier Protein] Reductase (EC 1.1.1.100, 2.3.1.85, 2.3.1.86), encoded by tti:THITH_04725 or bbk:BARBAKC583_0497.
- Myristoyl-ACP + Malonyl-acyl-carrierprotein- ⇌ 3-oxohexadecanoyl-acp + CO2 + ACP in the cytosol. 3-oxoacyl-[acyl-carrier-protein] synthase (EC 2.3.1.179, 2.3.1.180, 2.3.1.41), encoded by baus:BAnh1_05760 or bbk:BARBAKC583_0499 or bbk:BARBAKC583_1269 or bbk:BARBAKC583_0619.
- R-3-hydroxypalmitoyl-acyl-carrierprotein- + NADP + 2 H+ ⇌ NADPH + 3-oxohexadecanoyl-acp in the cytosol. (3R)-3-Hydroxypalmitoyl-[acyl-carrier-protein]:NADP+ oxidoreductase (EC 1.1.1.100, 2.3.1.85, 2.3.1.86), encoded by tti:THITH_04725 or bbk:BARBAKC583_0497.
- Octanoyl-ACP + Malonyl-acyl-carrierprotein- ⇌ 3-oxodecanoyl-acp + CO2 + ACP in the cytosol. 3-oxo-decanoyl-[acyl-carrier protein] synthase (EC 2.3.1.179, 2.3.1.180, 2.3.1.41), encoded by baus:BAnh1_05760 or bbk:BARBAKC583_0499 or bbk:BARBAKC583_1269 or bbk:BARBAKC583_0619.
- (R)-3-Hydroxydecanoyl-[acyl-carrier protein] + NADP ⇌ NADPH + H+ + 3-oxodecanoyl-acp in the cytosol. (3R)-3-Hydroxydecanoyl-[acyl-carrier-protein]:NADP+ oxidoreductase (EC 1.1.1.100, 2.3.1.85, 2.3.1.86), encoded by tti:THITH_04725 or bbk:BARBAKC583_0497.
- Dodecanoyl-ACP + Malonyl-acyl-carrierprotein- ⇌ 3-oxotetradecanoyl-acp + CO2 + ACP in the cytosol. Beta-Ketoacyl-Acp Synthetase (EC 2.3.1.179, 2.3.1.180, 2.3.1.41), encoded by baus:BAnh1_05760 or bbk:BARBAKC583_0499 or bbk:BARBAKC583_1269 or bbk:BARBAKC583_0619.
- HMA + NADP ⇌ NADPH + 3-oxotetradecanoyl-acp in the cytosol. 3-Oxo-Meristoyl-[Acyl-Carrier Protein] Reductase (EC 1.1.1.100, 2.3.1.85, 2.3.1.86), encoded by tti:THITH_04725 or bbk:BARBAKC583_0497.
- Hexanoyl-ACP + H+ + Malonyl-acyl-carrierprotein- ⇌ 3-oxooctanoyl-acp + CO2 + ACP in the cytosol. 3-oxo-octanoyl-[acyl-carrier protein] synthase (EC 2.3.1.179, 2.3.1.180, 2.3.1.41), encoded by baus:BAnh1_05760 or bbk:BARBAKC583_0499 or bbk:BARBAKC583_1269 or bbk:BARBAKC583_0619.
- (R)-3-Hydroxyoctanoyl-[acyl-carrier protein] + NADP ⇌ NADPH + H+ + 3-oxooctanoyl-acp in the cytosol. (3R)-3-Hydroxyoctanoyl-[acyl-carrier-protein]:NADP+ oxidoreductase (EC 1.1.1.100, 2.3.1.85, 2.3.1.86), encoded by tti:THITH_04725 or bbk:BARBAKC583_0497.
- Acetyl-ACP + Malonyl-acyl-carrierprotein- ⇌ Acetoacetyl-ACP + CO2 + ACP in the cytosol. Acetoacetyl-[Acyl-Carrier Protein] Synthase (EC 2.3.1.179, 2.3.1.180, 2.3.1.41), encoded by baus:BAnh1_05760 or bbk:BARBAKC583_0499 or bbk:BARBAKC583_1269 or bbk:BARBAKC583_0619.
- (R)-3-Hydroxybutanoyl-[acyl-carrier protein] + NADP ⇌ NADPH + Acetoacetyl-ACP in the cytosol. (3R)-3-Hydroxybutanoyl-[acyl-carrier protein]:NADP+ oxidoreductase (EC 1.1.1.100, 2.3.1.85, 2.3.1.86), encoded by tti:THITH_04725 or bbk:BARBAKC583_0497.
- Decanoyl-ACP + Malonyl-acyl-carrierprotein- ⇌ 3-oxododecanoyl-acp + CO2 + ACP in the cytosol. 3-oxo-dodecanoyl-[acyl-carrier protein] synthase (EC 2.3.1.179, 2.3.1.180, 2.3.1.41), encoded by baus:BAnh1_05760 or bbk:BARBAKC583_0499 or bbk:BARBAKC583_1269 or bbk:BARBAKC583_0619.
- D-3-Hydroxydodecanoyl-[acp] + NADP ⇌ NADPH + 3-oxododecanoyl-acp in the cytosol. 3-Oxo-Dodecanoyl-[Acyl-Carrier Protein] Reductase (EC 1.1.1.100, 2.3.1.85, 2.3.1.86), encoded by tti:THITH_04725 or bbk:BARBAKC583_0497.
- hexadecanoyl-acp + H+ + Malonyl-acyl-carrierprotein- ⇌ 3-Oxostearoyl-[acp] + CO2 + ACP in the cytosol. 3-Oxoacyl-[Acyl-Carrier-Protein] Synthase Homolog (EC 2.3.1.-, 2.3.1.179, 2.3.1.41), encoded by baus:BAnh1_05760 or bbk:BARBAKC583_0499 or bbk:BARBAKC583_1269 or bbk:BARBAKC583_0619.
- (R)-3-Hydroxyoctanoyl-[acyl-carrier protein] ⇌ H2O + (2E)-Octenoyl-[acp] in the cytosol. Fatty-Acid Synthase (EC 2.3.1.85, 2.3.1.86, 4.2.1.58), encoded by bbk:BARBAKC583_1268 or bbk:BARBAKC583_0591.
- (2E)-Octenoyl-[acp] + NADPH + H+ ⇌ NADP + Octanoyl-ACP in the cytosol. Enoyl-[Acyl-Carrier-Protein] Reductase (Nadph) (N-C8:0) (EC 1.3.1.10, 1.3.1.39, 2.3.1.85), encoded by bbk:BARBAKC583_1270 or bbk:BARBAKC583_0396 or mrm:A7982_02081.
- NAD + Octanoyl-ACP ⇌ NADH + H+ + (2E)-Octenoyl-[acp] in the cytosol. Trans Oct-2-Enoyl-[Acp] Reductase (EC 1.3.1.9, 2.3.1.86), encoded by bbk:BARBAKC583_1270 or bbk:BARBAKC583_0396.
- D-3-Hydroxyhexanoyl-[acp] ⇌ H2O + (2E)-Hexenoyl-[acp] in the cytosol. Fatty-Acid Synthase (EC 2.3.1.85, 2.3.1.86, 4.2.1.58), encoded by bbk:BARBAKC583_1268 or bbk:BARBAKC583_0591.
- (2E)-Hexenoyl-[acp] + NADPH + H+ ⇌ NADP + Hexanoyl-ACP in the cytosol. Enoyl-[Acyl-Carrier-Protein] Reductase (Nadph) (N-C6:0) (EC 1.3.1.10, 1.3.1.39, 2.3.1.85), encoded by bbk:BARBAKC583_1270 or bbk:BARBAKC583_0396 or mrm:A7982_02081.
- NAD + Hexanoyl-ACP ⇌ NADH + H+ + (2E)-Hexenoyl-[acp] in the cytosol. Trans Hex-2-Enoyl-[Acp]-Reductase (EC 1.3.1.9, 2.3.1.86), encoded by bbk:BARBAKC583_1270 or bbk:BARBAKC583_0396.
- (R)-3-Hydroxydecanoyl-[acyl-carrier protein] ⇌ H2O + H+ + (2E)-Decenoyl-[acp] in the cytosol. Fatty-Acid Synthase (EC 2.3.1.85, 2.3.1.86, 4.2.1.58), encoded by bbk:BARBAKC583_1268 or bbk:BARBAKC583_0591.
- NAD + Decanoyl-ACP ⇌ (2E)-Decenoyl-[acp] + NADH + 2 H+ in the cytosol. 2enoyl-acp reductase (c10:0) (EC 1.3.1.9, 2.3.1.86), encoded by bbk:BARBAKC583_1270 or bbk:BARBAKC583_0396.
- NADPH + 2 H+ + (2E)-Decenoyl-[acp] ⇌ NADP + Decanoyl-ACP in the cytosol. Enoyl-[Acyl-Carrier-Protein] Reductase (Nadph) (N-C10:0) (EC 1.3.1.10, 2.3.1.85), encoded by bbk:BARBAKC583_1270 or bbk:BARBAKC583_0396 or mrm:A7982_02081.
- (2E)-Decenoyl-[acp] ⇌ cis-3-Decenoyl-[acyl-carrier protein] in the cytosol. decenoyl-[acyl-carrier-protein] delta2-trans-delta3-cis-isomerase (EC 5.3.3.14), encoded by bbk:BARBAKC583_1268.
- (R)-3-Hydroxybutanoyl-[acyl-carrier protein] ⇌ H2O + But-2-enoyl-[acyl-carrier protein] in the cytosol. Crotonoyl-[Acyl-Carrier-Protein] Hydratase (EC 4.2.1.58), encoded by bbk:BARBAKC583_1268 or bbk:BARBAKC583_0591.
- NAD + Butyryl-ACP ⇌ But-2-enoyl-[acyl-carrier protein] + NADH + 2 H+ in the cytosol. 2enoyl-acp reductase (c4:0) (EC 1.3.1.9, 2.3.1.86), encoded by bbk:BARBAKC583_1270 or bbk:BARBAKC583_0396.
- NADPH + 2 H+ + But-2-enoyl-[acyl-carrier protein] ⇌ NADP + Butyryl-ACP in the cytosol. Enoyl-[Acyl-Carrier-Protein] Reductase (Nadph) (N-C4:0) (EC 1.3.1.10), encoded by bbk:BARBAKC583_1270 or bbk:BARBAKC583_0396 or mrm:A7982_02081.
- D-3-Hydroxydodecanoyl-[acp] ⇌ H2O + (2E)-Dodecenoyl-[acp] in the cytosol. Fatty-Acid Synthase (EC 2.3.1.85, 2.3.1.86, 4.2.1.58), encoded by bbk:BARBAKC583_1268 or bbk:BARBAKC583_0591.
- NAD + Dodecanoyl-ACP ⇌ (2E)-Dodecenoyl-[acp] + NADH + 2 H+ in the cytosol. Trans Dodec-2-Enoyl-[Acp] Reductase (EC 1.3.1.9, 2.3.1.86), encoded by bbk:BARBAKC583_1270 or bbk:BARBAKC583_0396.
- NADPH + 2 H+ + (2E)-Dodecenoyl-[acp] ⇌ NADP + Dodecanoyl-ACP in the cytosol. Enoyl-[Acyl-Carrier-Protein] Reductase (Nadph) (N-C12:0) (EC 1.3.1.10, 1.3.1.39, 2.3.1.85), encoded by bbk:BARBAKC583_1270 or bbk:BARBAKC583_0396 or mrm:A7982_02081.
- 2 H+ + R-3-hydroxypalmitoyl-acyl-carrierprotein- ⇌ H2O + (2E)-Hexadecenoyl-[acp] in the cytosol. Fatty-Acid Synthase (EC 2.3.1.85, 2.3.1.86, 4.2.1.61), encoded by bbk:BARBAKC583_1268 or bbk:BARBAKC583_0591.
- (2E)-Hexadecenoyl-[acp] + NADPH + H+ ⇌ NADP + hexadecanoyl-acp in the cytosol. Hexadecanoyl-[Acyl-Carrier Protein:Malonyl-Coa (EC 1.3.1.10, 2.3.1.85), encoded by bbk:BARBAKC583_1270 or bbk:BARBAKC583_0396 or mrm:A7982_02081.
- NAD + hexadecanoyl-acp ⇌ NADH + H+ + (2E)-Hexadecenoyl-[acp] in the cytosol. 2enoyl-acp reductase (c16:0) (EC 1.3.1.9, 2.3.1.86), encoded by bbk:BARBAKC583_1270 or bbk:BARBAKC583_0396.

Genes: baus:BAnh1_05760, bbk:BARBAKC583_0499, bbk:BARBAKC583_1269, bbk:BARBAKC583_0619, bbk:BARBAKC583_1270, bbk:BARBAKC583_0396, mrm:A7982_02081, bbk:BARBAKC583_0762, bbk:BARBAKC583_1351, bbk:BARBAKC583_0040, bbk:BARBAKC583_0761, bbk:BARBAKC583_0496, tti:THITH_04725, bbk:BARBAKC583_0497, bbk:BARBAKC583_1268, bbk:BARBAKC583_0591

Subsystem: Fatty acid biosynthesis